One subsystem of Salmonella_SEED_model (hariszaf/Salmonella-infantis-GEM), a genome-scale metabolic model of an organism or community that the file does not name: 68 reactions and 50 genes.
The model file names no subsystems; reactions are grouped by the subsystem or pathway that their identifiers have in BiGG, VMH, KEGG or MetaCyc, so a group may be only a fragment of its pathway.

1. ATP:AMP phosphotransferase, EC 2.7.4.3
   ATP + AMP + H+ ⇌ 2 ADP  (cytosol_0)
   Genes: fig|6666666.963724.peg.3992

2. AMP phosphoribohydrolase, EC 3.2.2.4
   H2O + AMP ⇌ ribose-5-phosphate + Adenine  (cytosol_0)
   Genes: fig|6666666.963724.peg.4080

3. AMP diphosphate phospho D ribosyltransferase, EC 2.4.2.7, 2.4.2.8
   PRPP + Adenine → PPi + AMP + H+  (cytosol_0)
   Genes: fig|6666666.963724.peg.3987

4. Adenosine phosphate alpha D ribosyltransferase, EC 2.4.2.1
   Phosphate + Adenosine ⇌ Adenine + Ribose 1-phosphate  (cytosol_0)
   Genes: fig|6666666.963724.peg.3521 or fig|6666666.963724.peg.2827

5. Deoxyadenosine:orthophosphate ribosyltransferase, EC 2.4.2.1
   Phosphate + Deoxyadenosine ⇌ Adenine + deoxyribose-1-phosphate  (cytosol_0)
   Genes: fig|6666666.963724.peg.3521 or fig|6666666.963724.peg.2827

6. Deoxyguanosine:orthophosphate ribosyltransferase, EC 2.4.2.1, 2.4.2.4
   Phosphate + Deoxyguanosine ⇌ Guanine + deoxyribose-1-phosphate  (cytosol_0)
   Genes: fig|6666666.963724.peg.3521 or fig|6666666.963724.peg.2827

7. guanosine phosphate alpha D ribosyltransferase, EC 2.4.2.1, 2.4.2.15
   Phosphate + Guanosine ⇌ Guanine + Ribose 1-phosphate  (cytosol_0)
   Genes: fig|6666666.963724.peg.3521 or fig|6666666.963724.peg.2827

8. GMP diphosphate 5 phospho alpha D ribosyltransferase, EC 2.4.2.22, 2.4.2.7, 2.4.2.8
   PRPP + Guanine → PPi + H+ + GMP  (cytosol_0)
   Genes: fig|6666666.963724.peg.2482 or fig|6666666.963724.peg.245

9. inosine 5 phosphate NADP plus oxidoreductase aminating, EC 1.6.6.8, 1.7.1.7
   NADPH + 2 H+ + GMP → NADP + NH3 + IMP  (cytosol_0)
   Genes: fig|6666666.963724.peg.2449

10. IMP:L-aspartate ligase (GDP-forming), EC 6.3.4.4
   GTP + L-Aspartate + IMP → Phosphate + GDP + 2 H+ + Adenylosuccinate  (cytosol_0)
   Genes: fig|6666666.963724.peg.3037

11. N6 1 2 dicarboxyethylAMP AMP lyase fumarate forming, EC 4.3.2.2
   Adenylosuccinate ⇌ AMP + Fumarate  (cytosol_0)
   Genes: fig|6666666.963724.peg.587 or fig|6666666.963724.peg.587

12. 1 5 Phosphoribosyl 5 amino 4 N succinocarboxamide imidazole AMP lyase, EC 4.3.2.2
   SAICAR ⇌ H+ + Fumarate + AICAR  (cytosol_0)
   Genes: fig|6666666.963724.peg.587 or fig|6666666.963724.peg.587

13. 10 Formyltetrahydrofolate 5 phosphoribosyl 5 amino 4 imidazolecarboxamide formyltransferase, EC 2.1.2.3
   10-Formyltetrahydrofolate + AICAR ⇌ Tetrahydrofolate + FAICAR  (cytosol_0)
   Genes: fig|6666666.963724.peg.3257 and fig|6666666.963724.peg.3257

14. 10 Formyltetrahydrofolate 5 phosphoribosylglycinamide formyltransferase, EC 2.1.2.2
   10-Formyltetrahydrofolate + GAR ⇌ H+ + Tetrahydrofolate + N-Formyl-GAR  (cytosol_0)
   Genes: fig|6666666.963724.peg.2769 or fig|6666666.963724.peg.2769

15. 5 Phosphoribosylformylglycinamide L glutamine amido ligase ADP forming, EC 6.3.5.3
   H2O + ATP + L-Glutamine + N-Formyl-GAR → ADP + Phosphate + L-Glutamate + H+ + 5'-Phosphoribosylformylglycinamidine  (cytosol_0)
   Genes: fig|6666666.963724.peg.803 and unknown gene and fig|6666666.963724.peg.803

16. 2 Formamido N1 5 phosphoribosylacetamidine cyclo ligase ADP forming, EC 6.3.3.1
   ATP + 5'-Phosphoribosylformylglycinamidine ⇌ ADP + Phosphate + H+ + AIR  (cytosol_0)
   Genes: (fig|6666666.963724.peg.2768 or fig|6666666.963724.peg.2767) or (fig|6666666.963724.peg.2768 or fig|6666666.963724.peg.2767)

17. IMP 1,2-hydrolase (decyclizing), EC 2.1.2.3, 3.5.4.10
   H2O + IMP ⇌ FAICAR  (cytosol_0)
   Genes: fig|6666666.963724.peg.3257 and fig|6666666.963724.peg.3257

18. Inosine 5'-monophosphate phosphohydrolase, EC 3.1.3.5, 3.1.3.99
   H2O + IMP → Phosphate + Inosine  (cytosol_0)
   Genes: fig|6666666.963724.peg.3583 or fig|6666666.963724.peg.3394 or fig|6666666.963724.peg.4000

19. inosine phosphate alpha D ribosyltransferase, EC 2.4.2.1, 2.4.2.15
   Phosphate + Inosine ⇌ HYXN + Ribose 1-phosphate  (cytosol_0)
   Genes: fig|6666666.963724.peg.3521 or fig|6666666.963724.peg.2827

20. IMP diphosphate phospho D ribosyltransferase, EC 2.4.2.8
   PRPP + HYXN → PPi + H+ + IMP  (cytosol_0)
   Genes: fig|6666666.963724.peg.2482

21. IMP:NAD+ oxidoreductase, EC 1.1.1.205
   H2O + NAD + IMP ⇌ NADH + H+ + XMP  (cytosol_0)
   Genes: fig|6666666.963724.peg.2780

22. Xanthosine 5'-phosphate phosphohydrolase, EC 3.1.3.5
   H2O + XMP → Phosphate + Xanthosine  (cytosol_0)
   Genes: fig|6666666.963724.peg.3583 or fig|6666666.963724.peg.3394 or fig|6666666.963724.peg.4000

23. Xanthosine:orthophosphate ribosyltransferase, EC 2.4.2.-, 2.4.2.1
   Phosphate + Xanthosine ⇌ XAN + Ribose 1-phosphate  (cytosol_0)
   Genes: fig|6666666.963724.peg.3521 or fig|6666666.963724.peg.2827

24. XMP:pyrophosphate phosphoribosyltransferase, EC 2.4.2.22, 2.4.2.8
   PRPP + XAN → PPi + H+ + XMP  (cytosol_0)
   Genes: fig|6666666.963724.peg.2482 or fig|6666666.963724.peg.245

25. ATP:inosine 5'-phosphotransferase, EC 2.7.1.73
   ATP + Inosine ⇌ ADP + H+ + IMP  (cytosol_0)
   Genes: fig|6666666.963724.peg.3996

26. Deoxyinosine:orthophosphate ribosyltransferase, EC 2.4.2.1, 2.4.2.4
   Phosphate + Deoxyinosine ⇌ HYXN + deoxyribose-1-phosphate  (cytosol_0)
   Genes: fig|6666666.963724.peg.3521 or fig|6666666.963724.peg.2827

27. Guanosine 5'-monophosphate phosphohydrolase, EC 3.1.3.5
   H2O + GMP → Phosphate + Guanosine  (cytosol_0)
   Genes: fig|6666666.963724.peg.3394 or fig|6666666.963724.peg.3583 or fig|6666666.963724.peg.4000

28. ATP guanosine 5 phosphotransferase, EC 2.7.1.73
   ATP + Guanosine ⇌ ADP + H+ + GMP  (cytosol_0)
   Genes: fig|6666666.963724.peg.3996

29. Guanosine 3',5'-cyclic phosphate 5'-nucleotidohydrolase, EC 3.1.4.17, 3.1.4.35
   H2O + cGMP ⇌ H+ + GMP  (cytosol_0)
   Genes: fig|6666666.963724.peg.1581

30. ATP GMP phosphotransferase, EC 2.7.4.8
   ATP + H+ + GMP ⇌ ADP + GDP  (cytosol_0)
   Genes: fig|6666666.963724.peg.3759 or fig|6666666.963724.peg.3759

31. Guanine aminohydrolase, EC 3.5.4.3
   H2O + H+ + Guanine → NH3 + XAN  (cytosol_0)
   Genes: fig|6666666.963724.peg.2043

32. 2'-Deoxyguanosine 5'-monophosphate phosphohydrolase, EC 3.1.3.5
   H2O + dGMP → Phosphate + Deoxyguanosine  (cytosol_0)
   Genes: fig|6666666.963724.peg.4000 or fig|6666666.963724.peg.3583 or fig|6666666.963724.peg.3394

33. 2 Deoxyguanosine 5 triphosphate oxydized thioredoxin 2 oxidoreductase, EC 1.17.4.2
   GTP + trdrd → H2O + dGTP + trdox  (cytosol_0)
   Genes: fig|6666666.963724.peg.4184

34. ATP dGDP phosphotransferase, EC 2.7.4.6
   ATP + dGDP ⇌ ADP + dGTP  (cytosol_0)
   Genes: fig|6666666.963724.peg.1521

35. 5 phosphoribosylamine diphosphate phospho alpha D ribosyltransferase glutamate amidating, EC 2.4.2.14
   H2O + L-Glutamine + PRPP → PPi + L-Glutamate + H+ + 5-Phosphoribosylamine  (cytosol_0)
   Genes: fig|6666666.963724.peg.2887 or fig|6666666.963724.peg.4346

36. 5-Phospho-D-ribosylamine:glycine ligase (ADP-forming), EC 6.3.4.13
   ATP + Glycine + 5-Phosphoribosylamine → ADP + Phosphate + H+ + GAR  (cytosol_0)
   Genes: fig|6666666.963724.peg.3256

37. ATP GDP phosphotransferase, EC 2.7.4.6
   ATP + GDP ⇌ ADP + GTP  (cytosol_0)
   Genes: fig|6666666.963724.peg.1521

38. Adenosine 5'-monophosphate phosphohydrolase, EC 3.1.3.5
   H2O + AMP → Phosphate + Adenosine  (cytosol_0)
   Genes: fig|6666666.963724.peg.4000 or fig|6666666.963724.peg.3394 or fig|6666666.963724.peg.3583

39. ATP:adenosine 5'-phosphotransferase, EC 2.7.1.20, 2.7.1.74
   ATP + Adenosine ⇌ ADP + AMP + H+  (cytosol_0)
   Genes: fig|6666666.963724.peg.2447

40. Adenosine aminohydrolase, EC 3.5.4.4
   H2O + H+ + Adenosine → NH3 + Inosine  (cytosol_0)
   Genes: fig|6666666.963724.peg.2043

41. P1 P4 bis5 adenosyl tetraphosphate nucleotidebisphosphohydrolase, EC 3.6.1.41
   H2O + AppppA → 2 ADP  (cytosol_0)
   Genes: fig|6666666.963724.peg.2389

42. ATP:(d)GMP phosphotransferase, EC 2.7.4.12, 2.7.4.8
   ATP + H+ + dGMP ⇌ ADP + dGDP  (cytosol_0)
   Genes: fig|6666666.963724.peg.3759 or fig|6666666.963724.peg.3759

43. 1 5 Phosphoribosyl 5 amino 4 carboxyimidazole L aspartate ligase ADP forming, EC 6.3.2.6
   ATP + L-Aspartate + 5'-Phosphoribosyl-4-carboxy-5-aminoimidazole → ADP + Phosphate + H+ + SAICAR  (cytosol_0)
   Genes: fig|6666666.963724.peg.2753 or (fig|6666666.963724.peg.2767 or fig|6666666.963724.peg.2768)

44. ATP IDP phosphotransferase, EC 2.7.4.6
   ATP + IDP ⇌ ADP + ITP  (cytosol_0)
   Genes: fig|6666666.963724.peg.1521

45. ADPribose ribophosphohydrolase, EC 3.6.1.-, 3.6.1.13, 3.6.1.21
   H2O + ADPribose → AMP + 2 H+ + ribose-5-phosphate  (cytosol_0)
   Genes: fig|6666666.963724.peg.1579

46. 2 Deoxyadenosine 5 diphosphate oxidized thioredoxin 2 oxidoreductase, EC 1.17.4.1
   ADP + trdrd → H2O + dADP + trdox  (cytosol_0)
   Genes: fig|6666666.963724.peg.3724 or (fig|6666666.963724.peg.1046 and fig|6666666.963724.peg.1047 and fig|6666666.963724.peg.1045) or fig|6666666.963724.peg.3723

47. ATP dAMP phosphotransferase, EC 2.7.4.11, 2.7.4.3
   ATP + H+ + dAMP ⇌ ADP + dADP  (cytosol_0)
   Genes: fig|6666666.963724.peg.3992

48. ATP dADP phosphotransferase, EC 2.7.4.6
   ATP + dADP ⇌ ADP + dATP  (cytosol_0)
   Genes: fig|6666666.963724.peg.1521

49. ATP:sulfate adenylyltransferase, EC 2.7.7.4
   ATP + Sulfate ⇌ PPi + APS  (cytosol_0)
   Genes: fig|6666666.963724.peg.1175 or fig|6666666.963724.peg.1174

50. ATP:adenylylsulfate 3'-phosphotransferase, EC 2.7.1.25
   ATP + APS ⇌ ADP + 3-phosphoadenylylsulfate + H+  (cytosol_0)
   Genes: fig|6666666.963724.peg.1173

51. ATP GTP 3 diphosphotransferase, EC 2.7.6.5
   ATP + GTP ⇌ AMP + 2 H+ + Guanosine 5'-triphosphate,3'-diphosphate  (cytosol_0)
   Genes: fig|6666666.963724.peg.1208 or fig|6666666.963724.peg.3761

52. Guanosine 3'-diphosphate 5'-triphosphate 5'-phosphohydrolase, EC 3.6.1.11, 3.6.1.40
   H2O + Guanosine 5'-triphosphate,3'-diphosphate → Phosphate + H+ + Guanosine 3',5'-bis(diphosphate)  (cytosol_0)
   Genes: fig|6666666.963724.peg.3329

53. guanosine 3 5 bisdiphosphate 3 diphosphohydrolase, EC 3.1.7.2
   H2O + Guanosine 3',5'-bis(diphosphate) → PPi + GDP  (cytosol_0)
   Genes: fig|6666666.963724.peg.3761

54. ATP diphosphate lyase cyclizing 3 5 cyclic AMP forming, EC 4.6.1.1
   ATP → PPi + H+ + cAMP  (cytosol_0)
   Genes: fig|6666666.963724.peg.3307 or fig|6666666.963724.peg.3307

55. Adenosine 3',5'-phosphate 5'-nucleotidohydrolase, EC 3.1.4.17, 3.1.4.53
   H2O + cAMP ⇌ AMP + H+  (cytosol_0)
   Genes: fig|6666666.963724.peg.1581

56. 2',3'-Cyclic AMP 3'-nucleotidohydrolase, EC 3.1.4.16
   H2O + 2',3'-Cyclic AMP → H+ + 3'-AMP  (cytosol_0)
   Genes: fig|6666666.963724.peg.2998

57. 2',3'-Cyclic GMP 3'-nucleotidohydrolase, EC 3.1.4.16
   H2O + 2',3'-Cyclic GMP → H+ + Gp  (cytosol_0)
   Genes: fig|6666666.963724.peg.2998

58. 2'-Deoxyadenosine 5'-monophosphate phosphohydrolase, EC 3.1.3.5
   H2O + dAMP → Phosphate + Deoxyadenosine  (cytosol_0)
   Genes: fig|6666666.963724.peg.3394 or fig|6666666.963724.peg.3583 or fig|6666666.963724.peg.4000

59. Deoxyadenosine aminohydrolase, EC 3.5.4.4
   H2O + H+ + Deoxyadenosine → NH3 + Deoxyinosine  (cytosol_0)
   Genes: fig|6666666.963724.peg.2043

60. 2 Deoxyguanosine 5 diphosphate oxidized thioredoxin 2 oxidoreductase, EC 1.17.4.1
   GDP + trdrd → H2O + dGDP + trdox  (cytosol_0)
   Genes: fig|6666666.963724.peg.3724 or (fig|6666666.963724.peg.1046 and fig|6666666.963724.peg.1047 and fig|6666666.963724.peg.1045) or fig|6666666.963724.peg.3723

61. ATP:carbamate phosphotransferase, EC 2.7.2.2
   ATP + CO2 + NH3 ⇌ ADP + 2 H+ + Carbamoylphosphate  (cytosol_0)
   Genes: fig|6666666.963724.peg.4038 or fig|6666666.963724.peg.4168

62. 5-Hydroxyisourate amidohydrolase, EC 3.5.2.17
   H2O + 5-Hydroxyisourate → H+ + 5-Hydroxy-2-oxo-4-ureido-2,5-dihydro-1H-imidazole-5-carboxylate  (cytosol_0)
   Genes: fig|6666666.963724.peg.517

63. rxn04457
   5-Hydroxy-2-oxo-4-ureido-2,5-dihydro-1H-imidazole-5-carboxylate → CO2 + (R)-Allantoin  (cytosol_0)
   Genes: unknown gene

64. allantoate amidinohydrolase (decarboxylating), EC 3.5.3.9
   H2O + 2 H+ + Allantoate → CO2 + NH3 + Ureidoglycine  (cytosol_0)
   Genes: fig|6666666.963724.peg.4033

65. Ureidoglycine aminohydrolase, EC 3.5.3.-, 3.5.3.26
   H2O + Ureidoglycine ⇌ NH3 + Ureidoglycolate  (cytosol_0)
   Genes: fig|6666666.963724.peg.4033

66. (S)-Ureidoglycolate:NADP+ oxidoreductase, EC 1.1.1.154
   NADP + Ureidoglycolate ⇌ NADPH + H+ + Oxalurate  (cytosol_0)
   Genes: fig|6666666.963724.peg.4034 or fig|6666666.963724.peg.4034

67. (S)-Ureidoglycolate:NAD+ oxidoreductase, EC 1.1.1.154, 1.1.1.350
   NAD + Ureidoglycolate ⇌ NADH + H+ + Oxalurate  (cytosol_0)
   Genes: fig|6666666.963724.peg.4034 or fig|6666666.963724.peg.4034

68. 2 Deoxyadenosine 5 triphosphate oxydized thioredoxin 2 oxidoreductase, EC 1.17.4.2
   ATP + trdrd → H2O + dATP + trdox  (cytosol_0)
   Genes: fig|6666666.963724.peg.4184

Subsystem: Purine metabolism